Pathway: Metabolic pathways - Staphylococcus aureus subsp. aureus ST228/16035 (MRSA) (part 4 of 6)
KEGG pathway sauq01100
Organism: Staphylococcus aureus subsp. aureus ST228/16035 (MRSA) (Prokaryotes > Bacteria > Bacilli > Staphylococcus)
Projected from a reference pathway through KEGG orthologs, so not all of it need apply to this organism.
Only part of this genome's gene assignments is listed here.

Further reactions
- (S)-3-Hydroxyoctanoyl-CoA <=> 3-Oxooctanoyl-CoA. (S)-3-Hydroxyoctanoyl-CoA + NAD+ <=> 3-Oxooctanoyl-CoA + NADH + H+ (R04745, EC 1.1.1.35). Catalysed by 3-hydroxyacyl-CoA dehydrogenase: SAI4T8_1001770.
- 3-Oxooctanoyl-CoA <=> Hexanoyl-CoA + Acetyl-CoA. Hexanoyl-CoA + Acetyl-CoA <=> CoA + 3-Oxooctanoyl-CoA (R04747, EC 2.3.1.16). Catalysed by acetyl-CoA acyltransferase: SAI4T8_1001760.
- (S)-Hydroxyhexanoyl-CoA <=> 3-Oxohexanoyl-CoA. (S)-Hydroxyhexanoyl-CoA + NAD+ <=> 3-Oxohexanoyl-CoA + NADH + H+ (R04748, EC 1.1.1.35). Catalysed by 3-hydroxyacyl-CoA dehydrogenase: SAI4T8_1001770.
- 3-Oxohexanoyl-CoA <=> Butanoyl-CoA + Acetyl-CoA. Acetyl-CoA + Butanoyl-CoA <=> CoA + 3-Oxohexanoyl-CoA (R01177, EC 2.3.1.16, 2.3.1.9). Catalysed by acetyl-CoA C-acetyltransferase: SAI4T8_1002720, SAI4T8_1004450; acetyl-CoA acyltransferase: SAI4T8_1001760.
- (S)-3-Hydroxybutanoyl-CoA <=> Acetoacetyl-CoA. (S)-3-Hydroxybutanoyl-CoA + NAD+ <=> Acetoacetyl-CoA + NADH + H+ (R01975, EC 1.1.1.35). Catalysed by 3-hydroxyacyl-CoA dehydrogenase: SAI4T8_1001770.
- trans,trans-Farnesyl diphosphate <=> Presqualene diphosphate. 2 trans,trans-Farnesyl diphosphate <=> Diphosphate + Presqualene diphosphate (R00702, EC 2.5.1.96). Catalysed by 4,4'-diapophytoene synthase: SAI4T8_1019080.
- Catechol <=> 2-Hydroxymuconate semialdehyde. Catechol + Oxygen <=> 2-Hydroxymuconate semialdehyde (R00816, EC 1.13.11.2). Catalysed by catechol 2,3-dioxygenase: SAI4T8_1018780.
- Acetaldehyde <=> Acetyl-CoA. Acetaldehyde + CoA + NAD+ <=> Acetyl-CoA + NADH + H+ (R00228, EC 1.2.1.10). Catalysed by acetaldehyde dehydrogenase / alcohol dehydrogenase: adhE (SAI4T8_1001030).
- 4-Methylcatechol <=> 2-Hydroxy-5-methyl-cis,cis-muconic semialdehyde. 4-Methylcatechol + Oxygen <=> 2-Hydroxy-5-methyl-cis,cis-muconic semialdehyde (R05295, EC 1.13.11.2). Catalysed by catechol 2,3-dioxygenase: SAI4T8_1018780.
- 3-Oxo-OPC8-CoA <=> OPC6-CoA. OPC6-CoA + Acetyl-CoA <=> CoA + 3-Oxo-OPC8-CoA (R07891, EC 2.3.1.16). Catalysed by acetyl-CoA acyltransferase: SAI4T8_1001760.
- 3-Oxo-OPC6-CoA <=> OPC4-CoA. OPC4-CoA + Acetyl-CoA <=> CoA + 3-Oxo-OPC6-CoA (R07895, EC 2.3.1.16). Catalysed by acetyl-CoA acyltransferase: SAI4T8_1001760.
- 3-Oxo-OPC4-CoA <=> (+)-7-Isojasmonic acid CoA. (+)-7-Isojasmonic acid CoA + Acetyl-CoA <=> CoA + 3-Oxo-OPC4-CoA (R07899, EC 2.3.1.16). Catalysed by acetyl-CoA acyltransferase: SAI4T8_1001760.
- Pyruvate <=> Oxaloacetate. ATP + Pyruvate + HCO3- <=> ADP + Orthophosphate + Oxaloacetate (R00344, EC 6.4.1.1). Catalysed by pyruvate carboxylase: pycA (SAI4T8_1007920).
- 2-Oxoglutarate <=> L-Glutamate. L-Glutamate + NADP+ + H2O <=> 2-Oxoglutarate + Ammonia + NADPH + H+ (R00248, EC 1.4.1.13). Catalysed by glutamate synthase (NADPH) large chain: gltB (SAI4T8_1003450); glutamate synthase (NADPH) small chain: gltD (SAI4T8_1003460).
- D-Erythrose 4-phosphate + Glycerone phosphate <=> Sedoheptulose 1,7-bisphosphate. Sedoheptulose 1,7-bisphosphate <=> Glycerone phosphate + D-Erythrose 4-phosphate (R01829, EC 4.1.2.13). Catalysed by fructose-bisphosphate aldolase, class I: fda; fructose-bisphosphate aldolase, class II: SAI4T8_1015660.
- 5'-Methylthioadenosine <=> 5-Methylthio-D-ribose. 5'-Methylthioadenosine + H2O <=> Adenine + 5-Methylthio-D-ribose (R01401, EC 3.2.2.9). Catalysed by adenosylhomocysteine nucleosidase: pfs.
- 5'-Methylthioadenosine <=> S-Methyl-5-thio-D-ribose 1-phosphate. 5'-Methylthioadenosine + Orthophosphate <=> Adenine + S-Methyl-5-thio-D-ribose 1-phosphate (R01402, EC 2.4.2.28). Catalysed by purine-nucleoside/S-methyl-5'-thioadenosine phosphorylase / adenosine deaminase: SAI4T8_1008430.
- CTP + D-Ribitol 5-phosphate <=> CDP-ribitol. CTP + D-Ribitol 5-phosphate <=> Diphosphate + CDP-ribitol (R02921, EC 2.7.7.40). Catalysed by D-ribitol-5-phosphate cytidylyltransferase: ispD1 (SAI4T8_1001920), ispD_2 (SAI4T8_1001960).
- Glutaryl-CoA <=> Crotonoyl-CoA. Glutaryl-CoA + Electron-transferring flavoprotein <=> Crotonoyl-CoA + Reduced electron-transferring flavoprotein + CO2 (R02488, EC 1.3.8.6). Catalysed by glutaryl-CoA dehydrogenase: fadD (SAI4T8_1001780).
- Hydroxypyruvate <=> D-Glycerate. D-Glycerate + NAD+ <=> Hydroxypyruvate + NADH + H+ (R01388, EC 1.1.1.26). Catalysed by glyoxylate reductase: SAI4T8_1006530.
- D-Glycerate <=> 2-Phospho-D-glycerate. D-Glycerate + ATP <=> 2-Phospho-D-glycerate + ADP (R08572, EC 2.7.1.165). Catalysed by glycerate 2-kinase: SAI4T8_1005760, glxK (SAI4T8_1018060).
- 2-Phosphoglycolate <=> Glycolate. 2-Phosphoglycolate + H2O <=> Glycolate + Orthophosphate (R01334, EC 3.1.3.18). Catalysed by phosphoglycolate phosphatase: SAI4T8_1004260, SAI4T8_1004420.
- Uridine <=> alpha-D-Ribose 1-phosphate. Uridine + Orthophosphate <=> Uracil + alpha-D-Ribose 1-phosphate (R01876, EC 2.4.2.2). Catalysed by pyrimidine-nucleoside phosphorylase: pdp (SAI4T8_1015760).
- Guanosine <=> alpha-D-Ribose 1-phosphate. Guanosine + Orthophosphate <=> Guanine + alpha-D-Ribose 1-phosphate (R02147, EC 2.4.2.1). Catalysed by purine-nucleoside phosphorylase: SAI4T8_1000910, deoD (SAI4T8_1015780); purine-nucleoside/S-methyl-5'-thioadenosine phosphorylase / adenosine deaminase: SAI4T8_1008430.
- Adenylyl-[sulfur-carrier protein] <=> Thiocarboxy-[sulfur-carrier protein]. [Enzyme]-S-sulfanylcysteine + Adenylyl-[sulfur-carrier protein] + Reduced acceptor <=> AMP + Thiocarboxy-[sulfur-carrier protein] + [Enzyme]-cysteine + Acceptor (R07461, EC 2.8.1.4). Catalysed by tRNA uracil 4-sulfurtransferase: thiI (SAI4T8_1012540).
- 4-Amino-5-hydroxymethyl-2-methylpyrimidine diphosphate + 2-(2-Carboxy-4-methylthiazol-5-yl)ethyl phosphate <=> Thiamin monophosphate. 4-Amino-5-hydroxymethyl-2-methylpyrimidine diphosphate + 2-(2-Carboxy-4-methylthiazol-5-yl)ethyl phosphate <=> Thiamin monophosphate + Diphosphate + CO2 (R10712, EC 2.5.1.3). Catalysed by thiamine-phosphate pyrophosphorylase: thiE.
- 2-Methoxy-6-all-trans-polyprenyl-1,4-benzoquinol <=> 5-Methoxy-2-methyl-3-(all-trans-polyprenyl)benzene-1,4-diol. S-Adenosyl-L-methionine + 2-Methoxy-6-all-trans-polyprenyl-1,4-benzoquinol <=> S-Adenosyl-L-homocysteine + 5-Methoxy-2-methyl-3-(all-trans-polyprenyl)benzene-1,4-diol (R09737, EC 2.1.1.201). Catalysed by demethylmenaquinone methyltransferase / 2-methoxy-6-polyprenyl-1,4-benzoquinol methylase: ubiE.
- Xylitol <=> D-Xylulose. Xylitol + NAD+ <=> D-Xylulose + NADH + H+ (R01896, EC 1.1.1.14). Catalysed by L-iditol 2-dehydrogenase: SAI4T8_1001900, SAI4T8_1001910.
- N-Succinyl-LL-2,6-diaminoheptanedioate <=> LL-2,6-Diaminoheptanedioate. N-Succinyl-LL-2,6-diaminoheptanedioate + H2O <=> Succinate + LL-2,6-Diaminoheptanedioate (R02734, EC 3.5.1.18). Catalysed by succinyl-diaminopimelate desuccinylase: SAI4T8_1012870.
- 3-Oxoadipyl-CoA <=> Succinyl-CoA. Succinyl-CoA + Acetyl-CoA <=> CoA + 3-Oxoadipyl-CoA (R00829, EC 2.3.1.16). Catalysed by acetyl-CoA acyltransferase: SAI4T8_1001760.
- Nicotinate D-ribonucleotide <=> Deamino-NAD+. ATP + Nicotinate D-ribonucleotide <=> Diphosphate + Deamino-NAD+ (R03005, EC 2.7.7.18). Catalysed by nicotinate-nucleotide adenylyltransferase: nadD (SAI4T8_1011600).
- Deamino-NAD+ <=> NAD+. ATP + Deamino-NAD+ + Ammonia <=> AMP + Diphosphate + NAD+ (R00189, EC 6.3.1.5). Catalysed by NAD+ synthase: nadE (SAI4T8_1014510).
- L-Leucine <=> 4-Methyl-2-oxopentanoate. L-Leucine + 2-Oxoglutarate <=> 4-Methyl-2-oxopentanoate + L-Glutamate (R01090, EC 2.6.1.42). Catalysed by branched-chain amino acid aminotransferase: ilvE.
- 4-Methyl-2-oxopentanoate + Thiamin diphosphate <=> 3-Methyl-1-hydroxybutyl-ThPP + CO2 (R07601, EC 1.2.4.4). Catalysed by 2-oxoisovalerate dehydrogenase E1 component subunit alpha: bfmBAA (SAI4T8_1011040); 2-oxoisovalerate dehydrogenase E1 component subunit beta: bfmBAB (SAI4T8_1011030).
- 3-Methyl-1-hydroxybutyl-ThPP + Enzyme N6-(lipoyl)lysine <=> [Dihydrolipoyllysine-residue (2-methylpropanoyl)transferase] S-(3-methylbutanoyl)dihydrolipoyllysine + Thiamin diphosphate (R07602, EC 1.2.4.4). Catalysed by 2-oxoisovalerate dehydrogenase E1 component subunit alpha: bfmBAA; 2-oxoisovalerate dehydrogenase E1 component subunit beta: bfmBAB.
- [Dihydrolipoyllysine-residue (2-methylpropanoyl)transferase] S-(3-methylbutanoyl)dihydrolipoyllysine <=> 3-Methylbutanoyl-CoA + Enzyme N6-(dihydrolipoyl)lysine. 3-Methylbutanoyl-CoA + Enzyme N6-(dihydrolipoyl)lysine <=> CoA + [Dihydrolipoyllysine-residue (2-methylpropanoyl)transferase] S-(3-methylbutanoyl)dihydrolipoyllysine (R04097, EC 2.3.1.168). Catalysed by 2-oxoisovalerate dehydrogenase E2 component (dihydrolipoyl transacylase): bmfBB (SAI4T8_1011020).
- D-Fructose 6-phosphate <=> D-Mannose 6-phosphate. D-Mannose 6-phosphate <=> D-Fructose 6-phosphate (R00772, EC 5.3.1.8). Catalysed by mannose-6-phosphate isomerase: pmi2 (SAI4T8_1015800), pmi (SAI4T8_1019800).
- 4-(Cytidine 5'-diphospho)-2-C-methyl-D-erythritol <=> 2-Phospho-4-(cytidine 5'-diphospho)-2-C-methyl-D-erythritol. 4-(Cytidine 5'-diphospho)-2-C-methyl-D-erythritol + ATP <=> 2-Phospho-4-(cytidine 5'-diphospho)-2-C-methyl-D-erythritol + ADP (R05634, EC 2.7.1.148). Catalysed by 4-diphosphocytidyl-2-C-methyl-D-erythritol kinase: ispE (SAI4T8_1003680).
- Indoleglycerol phosphate <=> Indole. Indoleglycerol phosphate <=> Indole + D-Glyceraldehyde 3-phosphate (R02340, EC 4.2.1.20). Catalysed by tryptophan synthase alpha chain: trpA; tryptophan synthase beta chain: trpB.
- Acetate <=> Acetyl-CoA. ATP + Acetate + CoA <=> AMP + Diphosphate + Acetyl-CoA (R00235, EC 6.2.1.1). Catalysed by acetyl-CoA synthetase: acs (SAI4T8_1012710), SAI4T8_1019490.
- 5,10-Methylenetetrahydrofolate <=> 5-Methyltetrahydrofolate. 5-Methyltetrahydrofolate + NAD+ <=> 5,10-Methylenetetrahydrofolate + NADH + H+ (R07168, EC 1.5.1.54). Catalysed by methionine synthase / methylenetetrahydrofolate reductase (NADH): SAI4T8_1002750.
- Adenosine <=> Inosine. Adenosine + H2O <=> Inosine + Ammonia (R01560, EC 3.5.4.4). Catalysed by purine-nucleoside/S-methyl-5'-thioadenosine phosphorylase / adenosine deaminase: SAI4T8_1008430.
- Inosine <=> Hypoxanthine. Inosine + Orthophosphate <=> Hypoxanthine + alpha-D-Ribose 1-phosphate (R01863, EC 2.4.2.1). Catalysed by purine-nucleoside phosphorylase: SAI4T8_1000910, deoD; purine-nucleoside/S-methyl-5'-thioadenosine phosphorylase / adenosine deaminase: SAI4T8_1008430.
- Thiamin monophosphate <=> Thiamine. Thiamin monophosphate + H2O <=> Thiamine + Orthophosphate (R02135, EC 3.1.3.1, 3.1.3.100). Catalysed by alkaline phosphatase: phoB; ribosome biogenesis GTPase / thiamine phosphate phosphatase: SAI4T8_1008700.
- Thiamine <=> Thiamin diphosphate. ATP + Thiamine <=> AMP + Thiamin diphosphate (R00619, EC 2.7.6.2). Catalysed by thiamine pyrophosphokinase: SAI4T8_1008720.
- UDP-N-acetyl-alpha-D-glucosamine <=> UDP-2-acetamido-4-dehydro-2,6-dideoxyglucose. UDP-N-acetyl-alpha-D-glucosamine <=> UDP-2-acetamido-4-dehydro-2,6-dideoxyglucose + H2O (R10266, EC 4.2.1.135). Catalysed by UDP-N-acetylglucosamine 4,6-dehydratase: SAI4T8_1001070.
- 2-trans,6-trans-Farnesal <=> Farnesoic acid. 2-trans,6-trans-Farnesal + NAD+ + H2O <=> Farnesoic acid + NADH + H+ (R08146, EC 1.2.1.3). Catalysed by aldehyde dehydrogenase (NAD+): SAI4T8_1001200, aldA (SAI4T8_1015640).
- L-Threonine <=> 2-Oxobutanoate. L-Threonine <=> 2-Oxobutanoate + Ammonia (R00996, EC 4.3.1.19). Catalysed by threonine dehydratase: SAI4T8_1010390, SAI4T8_1015160.
- Pimelate <=> Pimeloyl-CoA. ATP + Pimelate + CoA <=> AMP + Diphosphate + Pimeloyl-CoA (R03209, EC 6.2.1.14). Catalysed by 6-carboxyhexanoate--CoA ligase: bioW (SAI4T8_1017990).
- Ammonia <=> L-Glutamine. ATP + L-Glutamate + Ammonia <=> ADP + Orthophosphate + L-Glutamine (R00253, EC 6.3.1.2). Catalysed by glutamine synthetase: glnA (SAI4T8_1009430).
- L-Arginine <=> L-Ornithine + Urea. L-Arginine + H2O <=> L-Ornithine + Urea (R00551, EC 3.5.3.1). Catalysed by arginase: arg (SAI4T8_1016000).
- L-Tyrosine <=> 3-(4-Hydroxyphenyl)pyruvate. L-Tyrosine + 2-Oxoglutarate <=> 3-(4-Hydroxyphenyl)pyruvate + L-Glutamate (R00734, EC 2.6.1.9). Catalysed by histidinol-phosphate aminotransferase: hisC2, SAI4T8_1020100.
- O-Phospho-L-homoserine <=> L-Threonine. O-Phospho-L-homoserine + H2O <=> L-Threonine + Orthophosphate (R01466, EC 4.2.3.1). Catalysed by threonine synthase: thrC (SAI4T8_1009550).
- Ascorbate <=> L-Ascorbate 6-phosphate. Protein N(pi)-phospho-L-histidine + Ascorbate <=> Protein histidine + L-Ascorbate 6-phosphate (R07671, EC 2.7.1.194). Catalysed by ascorbate PTS system EIIC component: SAI4T8_1002540.
- L-Serine <=> Pyruvate. L-Serine <=> Pyruvate + Ammonia (R00220, EC 4.3.1.17, 4.3.1.19). Catalysed by L-serine dehydratase: SAI4T8_1018860, SAI4T8_1018870; threonine dehydratase: SAI4T8_1010390, SAI4T8_1015160.
- 3-Aminopropanal <=> beta-Alanine. 3-Aminopropanal + NAD+ + H2O <=> beta-Alanine + NADH + H+ (R00904, EC 1.2.1.3). Catalysed by aldehyde dehydrogenase (NAD+): SAI4T8_1001200, aldA.
- 8-Amino-7-(carboxyamino)nonanoate <=> Dethiobiotin. 8-Amino-7-(carboxyamino)nonanoate + ATP <=> Dethiobiotin + ADP + Orthophosphate (R12934, EC 6.3.3.3). Catalysed by dethiobiotin synthetase: bioD.
- Decaprenol phosphate + UDP-N-acetyl-D-glucosamine <=> GlcNAc-pyrophosphoryldecaprenol. UDP-N-acetyl-D-glucosamine + Decaprenol phosphate <=> UMP + GlcNAc-pyrophosphoryldecaprenol (R12075, EC 2.7.8.35). Catalysed by UDP-GlcNAc:undecaprenyl-phosphate/decaprenyl-phosphate GlcNAc-1-phosphate transferase: llm (SAI4T8_1005810).
- 1D-myo-Inositol 3-phosphate <=> myo-Inositol. 1D-myo-Inositol 3-phosphate + H2O <=> myo-Inositol + Orthophosphate (R01187, EC 3.1.3.25). Catalysed by myo-inositol-1(or 4)-monophosphatase: SAI4T8_1007880, SAI4T8_1017070.
- N4-Acetylaminobutanal <=> 4-Acetamidobutanoate. N4-Acetylaminobutanal + NAD+ + H2O <=> 4-Acetamidobutanoate + NADH + H+ (R05050, EC 1.2.1.3). Catalysed by aldehyde dehydrogenase (NAD+): SAI4T8_1001200, aldA.
- Sulfite <=> Hydrogen sulfide. Hydrogen sulfide + 3 NADP+ + 3 H2O <=> Sulfite + 3 NADPH + 3 H+ (R00858, EC 1.8.1.2). Catalysed by sulfite reductase (NADPH) flavoprotein alpha-component: SAI4T8_1019590.
- 1-Acyl-sn-glycerol 3-phosphate <=> Phosphatidate. Phosphatidate + CoA <=> 1-Acyl-sn-glycerol 3-phosphate + Acyl-CoA (R02241, EC 2.3.1.51). Catalysed by 1-acyl-sn-glycerol-3-phosphate acyltransferase: SAI4T8_1012650.
- [Lipoyl-carrier protein E2]-N6-octanoyl-L-lysine <=> Enzyme N6-(dihydrolipoyl)lysine. [Lipoyl-carrier protein E2]-N6-octanoyl-L-lysine + [Fe-S] cluster scaffold protein carrying a [4Fe-4S]2+ cluster + 2 S-Adenosyl-L-methionine + 2 Reduced [2Fe-2S] ferredoxin + 8 H+ <=> Enzyme N6-(dihydrolipoyl)lysine + [Fe-S] cluster scaffold protein + 2 Hydrogen sulfide + 4 Fe2+ + 2 L-Methionine + 2 5'-Deoxyadenosine + 2 Oxidized [2Fe-2S] ferredoxin (R12423, EC 2.8.1.8). Catalysed by lipoyl synthase: lipA.
- 2,5-Dioxopentanoate <=> 2-Oxoglutarate. 2,5-Dioxopentanoate + NADP+ + H2O <=> 2-Oxoglutarate + NADPH + H+ (R00264, EC 1.2.1.3). Catalysed by aldehyde dehydrogenase (NAD+): SAI4T8_1001200, aldA.
- 3-Phospho-D-glycerate <=> 3-Phosphonooxypyruvate. 3-Phospho-D-glycerate + NAD+ <=> 3-Phosphonooxypyruvate + NADH + H+ (R01513, EC 1.1.1.95). Catalysed by D-3-phosphoglycerate dehydrogenase / 2-oxoglutarate reductase: serA (SAI4T8_1012620).
- Chorismate <=> Prephenate (R01715, EC 5.4.99.5). Catalysed by 3-deoxy-7-phosphoheptulonate synthase / chorismate mutase: SAI4T8_1012750.
- Prephenate <=> Phenylpyruvate. Prephenate <=> Phenylpyruvate + H2O + CO2 (R01373, EC 4.2.1.51). Catalysed by prephenate dehydratase: SAI4T8_1014540.
- Phenylpyruvate <=> L-Phenylalanine. L-Phenylalanine + 2-Oxoglutarate <=> Phenylpyruvate + L-Glutamate (R00694, EC 2.6.1.9). Catalysed by histidinol-phosphate aminotransferase: hisC2, SAI4T8_1020100.
- Prephenate <=> 3-(4-Hydroxyphenyl)pyruvate. Prephenate + NAD+ <=> 3-(4-Hydroxyphenyl)pyruvate + CO2 + NADH + H+ (R01728, EC 1.3.1.12). Catalysed by prephenate dehydrogenase: SAI4T8_1009810.
- 4-Aminobutanoate <=> Succinate semialdehyde. 4-Aminobutanoate + 2-Oxoglutarate <=> Succinate semialdehyde + L-Glutamate (R01648, EC 2.6.1.19). Catalysed by 4-aminobutyrate aminotransferase: SAI4T8_1019460.
- Phosphatidate <=> CDP-diacylglycerol. CTP + Phosphatidate <=> Diphosphate + CDP-diacylglycerol (R01799, EC 2.7.7.41). Catalysed by phosphatidate cytidylyltransferase: cdsA (SAI4T8_1009040).
- L-Arogenate <=> L-Phenylalanine. L-Arogenate <=> L-Phenylalanine + H2O + CO2 (R00691, EC 4.2.1.51). Catalysed by prephenate dehydratase: SAI4T8_1014540.
- L-Glutamate 5-semialdehyde <=> L-Glutamate. L-Glutamate 5-semialdehyde + NADP+ + H2O <=> L-Glutamate + NADPH + H+ (R13148, EC 1.2.1.88). Catalysed by 1-pyrroline-5-carboxylate dehydrogenase: rocA (SAI4T8_1019020).
- Nitrite <=> Ammonia. Ammonia + 3 NADP+ + 2 H2O <=> Nitrite + 3 NADPH + 3 H+ (R00789, EC 1.7.1.4). Catalysed by nitrite reductase [NAD(P)H] large subunit: SAI4T8_1017790.
- D-Glucose 1-phosphate <=> D-Glucose 6-phosphate (R08639, EC 5.4.2.2). Catalysed by phosphoglucomutase: SAI4T8_1018560.
- Hexadecanoic acid <=> Palmitoyl-CoA. ATP + Hexadecanoic acid + CoA <=> AMP + Palmitoyl-CoA + Diphosphate (R01280, EC 6.2.1.3). Catalysed by long-chain-fatty-acid---CoA ligase: SAI4T8_1001790.
- D-Ribose 5-phosphate <=> 5-Phospho-alpha-D-ribose 1-diphosphate. ATP + D-Ribose 5-phosphate <=> AMP + 5-Phospho-alpha-D-ribose 1-diphosphate (R01049, EC 2.7.6.1). Catalysed by ribose-phosphate pyrophosphokinase: prs (SAI4T8_1003710).
- D-Ribose 5-phosphate + D-Glyceraldehyde 3-phosphate + L-Glutamine <=> Pyridoxal phosphate. D-Ribose 5-phosphate + D-Glyceraldehyde 3-phosphate + L-Glutamine <=> Pyridoxal phosphate + L-Glutamate + 3 H2O + Orthophosphate (R10089, EC 4.3.3.6). Catalysed by pyridoxal 5'-phosphate synthase pdxS subunit: pdxS (SAI4T8_1003960); pyridoxal 5'-phosphate synthase pdxT subunit: pdxT (SAI4T8_1003970).
- 2-Oxoadipate <=> Glutaryl-CoA. 2-Oxoadipate + CoA + NAD+ <=> Glutaryl-CoA + CO2 + NADH + H+ (R01933, EC 1.2.1.-). Catalysed by dihydrolipoyl dehydrogenase: pdhD, SAI4T8_1011050; 2-oxoglutarate dehydrogenase E2 component (dihydrolipoamide succinyltransferase): odhB.
- Presqualene diphosphate <=> 4,4'-Diapophytoene. Presqualene diphosphate <=> 4,4'-Diapophytoene + Diphosphate (R09793, EC 2.5.1.96). Catalysed by 4,4'-diapophytoene synthase: SAI4T8_1019080.
- 4,4'-Diapophytoene <=> 4,4'-Diaponeurosporene. 4,4'-Diapophytoene + 3 FAD <=> 4,4'-Diaponeurosporene + 3 FADH2 (R07653, EC 1.3.8.2). Catalysed by 4,4'-diapophytoene desaturase: SAI4T8_1019070.
- Malonyl-[acyl-carrier protein] + Hexadecanoyl-[acp] <=> 3-Oxostearoyl-[acp]. Hexadecanoyl-[acp] + Malonyl-[acyl-carrier protein] <=> 3-Oxostearoyl-[acp] + Acyl-carrier protein + CO2 (R07762, EC 2.3.1.179). Catalysed by 3-oxoacyl-[acyl-carrier-protein] synthase II: SAI4T8_1006900.
- 3-Oxostearoyl-[acp] <=> (3R)-3-Hydroxyoctadecanoyl-[acyl-carrier protein]. 3-Oxostearoyl-[acp] + NADPH + H+ <=> (3R)-3-Hydroxyoctadecanoyl-[acyl-carrier protein] + NADP+ (R07763, EC 1.1.1.100). Catalysed by 3-oxoacyl-[acyl-carrier protein] reductase: fabG, SAI4T8_1009200.
- (2E)-Octadecenoyl-[acp] <=> Octadecanoyl-[acyl-carrier protein]. (2E)-Octadecenoyl-[acp] + NADH + H+ <=> Octadecanoyl-[acyl-carrier protein] + NAD+ (R07765, EC 1.3.1.9). Catalysed by enoyl-[acyl-carrier protein] reductase I: fabI.
- Octanoic acid <=> [Lipoyl-carrier protein E2]-N6-octanoyl-L-lysine. ATP + Octanoic acid + Lipoyl-carrier protein E2 <=> [Lipoyl-carrier protein E2]-N6-octanoyl-L-lysine + AMP + Diphosphate (R12429, EC 6.3.1.20). Catalysed by lipoate---protein ligase: SAI4T8_1002520, SAI4T8_1007290.
- Retinol <=> Retinal. Retinol + NAD+ <=> Retinal + NADH + H+ (R02124, EC 1.1.1.1). Catalysed by alcohol dehydrogenase, propanol-preferring: SAI4T8_1004670.
- 3-Oxopropanoate <=> beta-Alanine. beta-Alanine + 2-Oxoglutarate <=> 3-Oxopropanoate + L-Glutamate (R00908, EC 2.6.1.19). Catalysed by 4-aminobutyrate aminotransferase: SAI4T8_1019460.
- Propanoyl-CoA <=> Propanoyl phosphate. Propanoyl-CoA + Orthophosphate <=> Propanoyl phosphate + CoA (R00921, EC 2.3.1.8). Catalysed by phosphate acetyltransferase: pta.
- Propanoyl-CoA <=> 2-Methylacetoacetyl-CoA. Propanoyl-CoA + Acetyl-CoA <=> CoA + 2-Methylacetoacetyl-CoA (R00927, EC 2.3.1.16). Catalysed by acetyl-CoA acyltransferase: SAI4T8_1001760.
- Propanoyl-CoA <=> Enzyme N6-(S-propyldihydrolipoyl)lysine. Propanoyl-CoA + Enzyme N6-(dihydrolipoyl)lysine <=> CoA + Enzyme N6-(S-propyldihydrolipoyl)lysine (R10998, EC 2.3.1.168). Catalysed by 2-oxoisovalerate dehydrogenase E2 component (dihydrolipoyl transacylase): bmfBB.
- L-Glutamate <=> L-Glutamine. L-Glutamine + H2O <=> L-Glutamate + Ammonia (R00256, EC 3.5.1.2, 6.3.5.5). Catalysed by carbamoyl-phosphate synthase large subunit: carB; carbamoyl-phosphate synthase small subunit: pyrAA; phosphoribosylformylglycinamidine synthase subunit PurQ / glutaminase: purQ.
- 2-Oxoglutaramate <=> 2-Oxoglutarate. 2-Oxoglutaramate + H2O <=> 2-Oxoglutarate + Ammonia (R00269, EC 3.5.1.3). Catalysed by omega-amidase: SAI4T8_1014940.
- L-Glutamate <=> D-Glutamate (R00260, EC 5.1.1.3). Catalysed by glutamate racemase: murI (SAI4T8_1008190).
- 2-Oxoglutarate <=> L-Glutamate. 2 L-Glutamate + NADP+ <=> L-Glutamine + 2-Oxoglutarate + NADPH + H+ (R00114, EC 1.4.1.13). Catalysed by glutamate synthase (NADPH) large chain: gltB; glutamate synthase (NADPH) small chain: gltD.
- L-Glutamate <=> (S)-1-Pyrroline-5-carboxylate. (S)-1-Pyrroline-5-carboxylate + NAD+ + 2 H2O <=> L-Glutamate + NADH + H+ (R00707, EC 1.2.1.88). Catalysed by 1-pyrroline-5-carboxylate dehydrogenase: rocA.
- 2-Oxoglutarate <=> L-Glutamate. L-Glutamate + NAD+ + H2O <=> 2-Oxoglutarate + Ammonia + NADH + H+ (R00243, EC 1.4.1.2). Catalysed by glutamate dehydrogenase: gudB (SAI4T8_1006690).
- L-erythro-4-Hydroxyglutamate <=> L-1-Pyrroline-3-hydroxy-5-carboxylate. L-1-Pyrroline-3-hydroxy-5-carboxylate + NAD+ + 2 H2O <=> L-erythro-4-Hydroxyglutamate + NADH + H+ (R04444, EC 1.2.1.88). Catalysed by 1-pyrroline-5-carboxylate dehydrogenase: rocA.
- L-erythro-4-Hydroxyglutamate <=> L-1-Pyrroline-3-hydroxy-5-carboxylate. L-1-Pyrroline-3-hydroxy-5-carboxylate + NADP+ + 2 H2O <=> L-erythro-4-Hydroxyglutamate + NADPH + H+ (R04445, EC 1.2.1.88). Catalysed by 1-pyrroline-5-carboxylate dehydrogenase: rocA.
- L-erythro-4-Hydroxyglutamate <=> L-4-Hydroxyglutamate semialdehyde. L-erythro-4-Hydroxyglutamate + NADH + H+ <=> L-4-Hydroxyglutamate semialdehyde + NAD+ + H2O (R05051, EC 1.2.1.88). Catalysed by 1-pyrroline-5-carboxylate dehydrogenase: rocA.
- (4R)-4-Hydroxy-2-oxoglutarate <=> L-erythro-4-Hydroxyglutamate. D-Aspartate + (4R)-4-Hydroxy-2-oxoglutarate <=> Oxaloacetate + L-erythro-4-Hydroxyglutamate (R05053, EC 2.6.1.21). Catalysed by D-alanine transaminase: SAI4T8_1012860.
- Pyridoxine <=> Pyridoxine phosphate. ATP + Pyridoxine <=> ADP + Pyridoxine phosphate (R01909, EC 2.7.1.35). Catalysed by pyridoxine kinase: SAI4T8_1004460.
- Glycine <=> L-2-Amino-3-oxobutanoic acid. Acetyl-CoA + Glycine <=> CoA + L-2-Amino-3-oxobutanoic acid (R00371, EC 2.3.1.29). Catalysed by glycine C-acetyltransferase: SAI4T8_1004210.
- Glycine <=> L-Threonine. L-Threonine <=> Glycine + Acetaldehyde (R00751, EC 4.1.2.48). Catalysed by threonine aldolase: gLY1 (SAI4T8_1009440).
- Ammonia <=> Carbamoyl phosphate. ATP + Ammonia + HCO3- <=> ADP + Carbamoyl phosphate + H2O (R00150, EC 2.7.2.2). Catalysed by carbamate kinase: SAI4T8_1008300, arcC2 (SAI4T8_1019700).
- Acetate <=> Acetyl adenylate. ATP + Acetate <=> Diphosphate + Acetyl adenylate (R00316, EC 6.2.1.1). Catalysed by acetyl-CoA synthetase: acs, SAI4T8_1019490.
- Acetyl adenylate <=> Acetyl-CoA. Acetyl adenylate + CoA <=> AMP + Acetyl-CoA (R00236, EC 6.2.1.1). Catalysed by acetyl-CoA synthetase: acs, SAI4T8_1019490.
- Acetaldehyde <=> Acetate. Acetaldehyde + NAD+ + H2O <=> Acetate + NADH + H+ (R00710, EC 1.2.1.3). Catalysed by aldehyde dehydrogenase (NAD+): SAI4T8_1001200, aldA.
- (S)-Lactate <=> Lactoyl-CoA. Lactoyl-CoA + Propanoate <=> (S)-Lactate + Propanoyl-CoA (R01449, EC 2.8.3.1). Catalysed by propionate CoA-transferase: SAI4T8_1001800.
- (R)-Lactate <=> Methylglyoxal. (R)-Lactate <=> Methylglyoxal + H2O (R09796, EC 4.2.1.130). Catalysed by D-lactate dehydratase / protein deglycase: hchA (SAI4T8_1004220).
- Pyruvate <=> Acetyl phosphate. Pyruvate + Orthophosphate + Oxygen <=> Acetyl phosphate + Hydrogen peroxide + CO2 (R00207, EC 1.2.3.3). Catalysed by pyruvate oxidase: SAI4T8_1018920.
- Pyruvate <=> Acetyl-CoA. Acetyl-CoA + Formate <=> CoA + Pyruvate (R00212, EC 2.3.1.54). Catalysed by formate C-acetyltransferase: pflB (SAI4T8_1001720).
- Pyruvate <=> (S)-Lactate. (S)-Lactate + NAD+ <=> Pyruvate + NADH + H+ (R00703, EC 1.1.1.27). Catalysed by L-lactate dehydrogenase: ldh (SAI4T8_1001840), ldh2 (SAI4T8_1019440).
- Pyruvate <=> (R)-Lactate. (R)-Lactate + NAD+ <=> Pyruvate + NADH + H+ (R00704, EC 1.1.1.28). Catalysed by D-lactate dehydrogenase: ddh (SAI4T8_1018800), SAI4T8_1019050.
- Pyruvate <=> L-Cysteine. L-Cysteine + H2O <=> Hydrogen sulfide + Pyruvate + Ammonia (R00782, EC 4.4.1.1, 4.4.1.13). Catalysed by cysteine-S-conjugate beta-lyase: SAI4T8_1002760; cystathionine gamma-lyase / homocysteine desulfhydrase: yrhB.
- L-Cystine <=> Thiocysteine. L-Cystine + H2O <=> Pyruvate + Ammonia + Thiocysteine (R02408, EC 4.4.1.1, 4.4.1.13). Catalysed by cysteine-S-conjugate beta-lyase: SAI4T8_1002760; cystathionine gamma-lyase / homocysteine desulfhydrase: yrhB.
- Pyruvate <=> D-Alanine. D-Alanine + 2-Oxoglutarate <=> Pyruvate + D-Glutamate (R01148, EC 2.6.1.21). Catalysed by D-alanine transaminase: SAI4T8_1012860.
- D-Alanine <=> D-Alanyl-D-alanine. ATP + 2 D-Alanine <=> ADP + Orthophosphate + D-Alanyl-D-alanine (R01150, EC 6.3.2.4). Catalysed by D-alanine-D-alanine ligase: ddl (SAI4T8_1015370).
- D-Alanine <=> O-D-Alanyl-poly(ribitol phosphate). ATP + D-Alanine + Poly(ribitol phosphate) <=> AMP + Diphosphate + O-D-Alanyl-poly(ribitol phosphate) (R02718, EC 6.1.1.13). Catalysed by D-alanine--poly(phosphoribitol) ligase subunit 1: dltA (SAI4T8_1006540).
- Pyruvate <=> D-Alanine. D-Amino acid + Pyruvate <=> 2-Oxo acid + D-Alanine (R01344, EC 2.6.1.21). Catalysed by D-alanine transaminase: SAI4T8_1012860.
- L-Cysteine + [Enzyme]-cysteine <=> [Enzyme]-S-sulfanylcysteine. [Enzyme]-cysteine + L-Cysteine <=> [Enzyme]-S-sulfanylcysteine + L-Alanine (R07460, EC 2.8.1.7). Catalysed by cysteine desulfurase: SAI4T8_1011800, SAI4T8_1012550.
- Phosphoenolpyruvate <=> Pyruvate. Nucleoside triphosphate + Pyruvate <=> NDP + Phosphoenolpyruvate (R02320, EC 2.7.1.40). Catalysed by pyruvate kinase: pykA.
- Glyoxylate <=> Glycolate. Glycolate + NAD+ <=> Glyoxylate + NADH + H+ (R00717, EC 1.1.1.26). Catalysed by glyoxylate reductase: SAI4T8_1006530.
- 2-Oxoglutarate <=> Succinyl-CoA. 2-Oxoglutarate + CoA + NAD+ <=> Succinyl-CoA + CO2 + NADH + H+ (R08549, EC 1.2.1.105). Catalysed by 2-oxoglutarate dehydrogenase E1 component: sucA; dihydrolipoyl dehydrogenase: pdhD, SAI4T8_1011050; 2-oxoglutarate dehydrogenase E2 component (dihydrolipoamide succinyltransferase): odhB.
- D-Glutamate <=> D-Glutamine. D-Glutamine + H2O <=> D-Glutamate + Ammonia (R01579, EC 3.5.1.2). Catalysed by phosphoribosylformylglycinamidine synthase subunit PurQ / glutaminase: purQ.
- 2-Hydroxy-6-oxoocta-2,4,7-trienoate <=> 3-Vinylcatechol. 3-Vinylcatechol + Oxygen <=> 2-Hydroxy-6-oxoocta-2,4,7-trienoate (R05404, EC 1.13.11.2). Catalysed by catechol 2,3-dioxygenase: SAI4T8_1018780.
- (S)-Methylmalonate semialdehyde <=> Methylmalonate. (S)-Methylmalonate semialdehyde + NAD+ + H2O <=> Methylmalonate + NADH + H+ (R03869, EC 1.2.1.3). Catalysed by aldehyde dehydrogenase (NAD+): SAI4T8_1001200, aldA.
- 2-Methylpropanoyl-CoA <=> [Dihydrolipoyllysine-residue (2-methylpropanoyl)transferase] S-(2-methylpropanoyl)dihydrolipoyllysine. 2-Methylpropanoyl-CoA + Enzyme N6-(dihydrolipoyl)lysine <=> CoA + [Dihydrolipoyllysine-residue (2-methylpropanoyl)transferase] S-(2-methylpropanoyl)dihydrolipoyllysine (R02662, EC 2.3.1.168). Catalysed by 2-oxoisovalerate dehydrogenase E2 component (dihydrolipoyl transacylase): bmfBB.
- D-Phenylalanine <=> Phenylpyruvate. D-Phenylalanine + 2-Oxoglutarate <=> Phenylpyruvate + D-Glutamate (R01582, EC 2.6.1.21). Catalysed by D-alanine transaminase: SAI4T8_1012860.
- Itaconate <=> Itaconyl-CoA. ATP + Itaconate + CoA <=> ADP + Orthophosphate + Itaconyl-CoA (R02404, EC 6.2.1.5). Catalysed by succinyl-CoA synthetase alpha subunit: sucD; succinyl-CoA synthetase beta subunit: sucC.
- D-Ribulose 5-phosphate <=> D-Ribitol 5-phosphate. D-Ribitol 5-phosphate + NADP+ <=> D-Ribulose 5-phosphate + NADPH + H+ (R01525, EC 1.1.1.405). Catalysed by ribitol-5-phosphate 2-dehydrogenase (NADP+): SAI4T8_1001930, SAI4T8_1001970.
- D-Ribulose 5-phosphate <=> D-Ribulose. ATP + D-Ribulose <=> ADP + D-Ribulose 5-phosphate (R01526, EC 2.7.1.16). Catalysed by L-ribulokinase: araB (SAI4T8_1004230).
- GTP <=> Guanosine 3'-diphosphate 5'-triphosphate. ATP + GTP <=> AMP + Guanosine 3'-diphosphate 5'-triphosphate (R00429, EC 2.7.6.5). Catalysed by GTP diphosphokinase / guanosine-3',5'-bis(diphosphate) 3'-diphosphatase: relA (SAI4T8_1011870); GTP pyrophosphokinase: SAI4T8_1007070, SAI4T8_1018670.
- Guanosine 3',5'-bis(diphosphate) <=> GDP. Guanosine 3',5'-bis(diphosphate) + H2O <=> GDP + Diphosphate (R00336, EC 3.1.7.2). Catalysed by GTP diphosphokinase / guanosine-3',5'-bis(diphosphate) 3'-diphosphatase: relA.
- GDP <=> GTP. GTP + Pyruvate <=> GDP + Phosphoenolpyruvate (R00430, EC 2.7.1.40). Catalysed by pyruvate kinase: pykA.
- Guanine <=> GMP. GMP + Diphosphate <=> Guanine + 5-Phospho-alpha-D-ribose 1-diphosphate (R01229, EC 2.4.2.22, 2.4.2.8). Catalysed by hypoxanthine phosphoribosyltransferase: hpt (SAI4T8_1003780); xanthine phosphoribosyltransferase: xprT (SAI4T8_1002950).
